Folate metabolism in Escherichia coli SMS 3 5
Subsystem of AGORA2 Escherichia coli SMS 3 5, a genome-scale metabolic model of Escherichia coli SMS 3 5, version 2.01. It holds 24 reactions and 20 genes.

1. 4-amino-4-deoxychorismate synthase (ADCS), EC 2.6.1.85
   chorismate + L-glutamine -> 4-amino-4-deoxychorismate + L-glutamate  (cytosol)
   Genes: 439855.1.1535_22.peg or 439855.1.3791_21.peg

2. 4-aminobenzoate synthase (ADCL), EC 4.1.3.38
   4-amino-4-deoxychorismate -> 4-Aminobenzoate + H+ + Pyruvate  (cytosol)
   Genes: 439855.1.2189.peg

3. dihydropteroate synthase (DHPS), EC 2.5.1.15
   2-Amino-4-hydroxy-6-hydroxymethyl-7,8-dihydropteridine + 4-Aminobenzoate -> Dihydropteroate + H2O  (cytosol)
   Genes: ECSMS35_RS17530

4. dihydrofolate synthase (DHFS), EC 6.3.2.12
   ATP + Dihydropteroate + L-glutamate -> ADP + 7,8-Dihydrofolate + H+ + phosphate  (cytosol)
   Genes: 439855.1.2637_11_19.peg

5. dihydrofolate reductase (DHFOR2), EC 1.5.1.3
   7,8-Dihydrofolate + NADP+ <-> Folate + NADPH  (cytosol)
   Genes: ECSMS35_RS08055 or (ECSMS35_RS25510 or ECSMS35_RS00260)

6. Dihydrofolate Reductase (DHFR), EC 1.5.1.3
   7,8-Dihydrofolate + H+ + NADPH <-> NADP+ + 5,6,7,8-Tetrahydrofolate  (cytosol)
   Genes: 439855.1.225_12.peg

7. TetrahydrofolateL-glutamate gamma-ligase (ADP-forming) (FPGS_tm), EC 6.3.2.17
   ATP + L-glutamate + 5,6,7,8-Tetrahydrofolate -> ADP + H+ + phosphate + Tetrahydrofolyl-[Glu](2)  (cytosol)
   Genes: 439855.1.2637_11_19.peg

8. dihydropteroate synthase (FOLD3), EC 2.5.1.15
   2-Amino-4-hydroxy-6-hydroxymethyl-7,8-dihydropteridine diphosphate + 4-Aminobenzoate -> Dihydropteroate + Diphosphate  (cytosol)
   Genes: 439855.1.3626.peg

9. Folylpolyglutamate Synthetase (10Fthf) (FPGS7), EC 6.3.2.17
   10-Formyltetrahydrofolate + ATP + 4 L-glutamate -> 10-formyltetrahydrofolate-[Glu](5) + ADP + 3 H2O + H+ + phosphate  (cytosol)
   Genes: ECSMS35_RS12530 and ECSMS35_RS12530

10. alkaline phosphatase (Dihydroneopterin) (AKP1), EC 3.1.3.1
   7,8-dihydroneopterin 3-triphosphate(4-) + 3 H2O -> Dihydroneopterin + 2 H+ + 3 phosphate  (cytosol)
   Genes: ECSMS35_RS02060

11. dihydroneopterin aldolase (DHNPA), EC 4.1.2.25
   Dihydroneopterin -> 2-Amino-4-hydroxy-6-hydroxymethyl-7,8-dihydropteridine + glycolaldehyde  (cytosol)
   Genes: 439855.1.3509_7.peg

12. 2-amino-4-hydroxy-6-hydroxymethyldihydropteridine diphosphokinase (HPPK), EC 2.7.6.3
   2-Amino-4-hydroxy-6-hydroxymethyl-7,8-dihydropteridine + ATP -> 2-Amino-4-hydroxy-6-hydroxymethyl-7,8-dihydropteridine diphosphate + AMP + H+  (cytosol)
   Genes: 439855.1.326.peg

13. Meso-diaminopimelate D-dehydrogenase (DAPMDH), EC 1.4.1.16
   meso-2,6-Diaminoheptanedioate + H2O + NADP+ <-> H+ + L-2-Amino-6-oxopimelate + NADPH + Ammonium  (cytosol)
   Genes: 439855.1.3138.peg

14. Dihydroneopterin triphosphate pyrophosphatase (DNTPPA), EC 3.6.1.-
   7,8-dihydroneopterin 3-triphosphate(4-) + H2O -> Dihydroneopterin monophosphate + H+ + Diphosphate  (cytosol)

15. Dihydroneopterin monophosphate dephosphorylase (DNMPPA), EC 3.6.1.-
   Dihydroneopterin monophosphate + H2O -> Dihydroneopterin + phosphate  (cytosol)

16. 5-Formethyltetrahydrofolate Cyclo-Ligase (FTHFCL), EC 6.3.3.2
   5-formyltetrahydrofolate(2-) + ATP -> ADP + 5,10-Methenyltetrahydrofolate + phosphate  (cytosol)
   Genes: ECSMS35_RS15355

17. Methenyltetrahydrofolate Cyclohydrolase (MTHFC), EC 3.5.4.9
   H2O + 5,10-Methenyltetrahydrofolate <-> 10-Formyltetrahydrofolate + H+  (cytosol)
   Genes: ECSMS35_RS02845 and ECSMS35_RS02845

18. formyltetrahydrofolate deformylase (FTHFD), EC 3.5.1.10
   10-Formyltetrahydrofolate + H2O -> Formate + H+ + 5,6,7,8-Tetrahydrofolate  (cytosol)
   Genes: ECSMS35_RS09670

19. Methylenetetrahydrofolate Dehydrogenase (NADP) (MTHFD), EC 1.5.1.5
   5,10-Methylenetetrahydrofolate + NADP+ <-> 5,10-Methenyltetrahydrofolate + NADPH  (cytosol)
   Genes: ECSMS35_RS02845 and ECSMS35_RS02845

20. methylenetetrahydrofolate reductase NADPH2 (METFR), EC 1.5.1.20
   5-Methyltetrahydrofolate + NADP+ <-> 2 H+ + 5,10-Methylenetetrahydrofolate + NADPH  (cytosol)
   Genes: ECSMS35_RS22095

21. GTP 7, 8-8, 9-Dihydrolase (r0120), EC 3.5.4.16
   GTP + H2O -> Formamidopyrimidine nucleoside triphosphate  (cytosol)
   Genes: ECSMS35_RS11675

22. Formamidopyrimidine Nucleoside Triphosphate 7, 8-8, 9-Dihydrolase (r0775), EC 3.5.4.16
   Formamidopyrimidine nucleoside triphosphate + H2O -> 2,5-Diaminopyrimidine nucleoside triphosphate + Formate + H+  (cytosol)
   Genes: ECSMS35_RS11675

23. GTP 7, 8-8, 9-Dihydrolase (r0777), EC 3.5.4.16
   2,5-Diaminopyrimidine nucleoside triphosphate -> 2,5-Diamino-6-(5-triphosphoryl-3,4-trihydroxy-2-oxopentyl)- amino-4-oxopyrimidine  (cytosol)
   Genes: ECSMS35_RS11675

24. 2-Amino-4-Hydroxy-6- (Erythro-1, 2, 3-Trihydroxypropyl) Dihydropteridine Triphosphate 7, 8-8, 9-Dihydrolase (r0708), EC 3.5.4.16
   7,8-dihydroneopterin 3-triphosphate(4-) + H2O -> 2,5-Diamino-6-(5-triphosphoryl-3,4-trihydroxy-2-oxopentyl)- amino-4-oxopyrimidine  (cytosol)
   Genes: ECSMS35_RS11675

Genes: 439855.1.2189.peg, 439855.1.1535_22.peg, 439855.1.3791_21.peg, ECSMS35_RS02060, 439855.1.3138.peg, ECSMS35_RS08055, ECSMS35_RS25510, ECSMS35_RS00260, 439855.1.225_12.peg, 439855.1.2637_11_19.peg, 439855.1.3509_7.peg, ECSMS35_RS17530, 439855.1.3626.peg, ECSMS35_RS12530, ECSMS35_RS15355, ECSMS35_RS09670, 439855.1.326.peg, ECSMS35_RS22095, ECSMS35_RS02845, ECSMS35_RS11675